One subsystem of Pseudomonas_aeruginosa_W45909_SEED_model (liaochen1988/Source_code_for_Pseudomonas_Metabolomics_Paper), a genome-scale metabolic model of Pseudomonas aeruginosa: 19 reactions and 19 genes.
The model file names no subsystems; reactions are grouped by the subsystem or pathway that their identifiers have in BiGG, VMH, KEGG or MetaCyc, so a group may be only a fragment of its pathway.

1. (S)-3-Hydroxyhexadecanoyl-CoA:NAD+ oxidoreductase, EC 1.1.1.211, 1.1.1.35
   NAD + (S)-3-Hydroxyhexadecanoyl-CoA <=> NADH + H+ + 3-Oxopalmitoyl-CoA  (cytosol_0)
   Genes: ((fig|287.6636.peg.3626 or fig|287.6636.peg.6044 or fig|287.6636.peg.2085 or fig|287.6636.peg.2718 or fig|287.6636.peg.3738) and unknown gene) or (fig|287.6636.peg.2718 or fig|287.6636.peg.3738 or fig|287.6636.peg.3626 or fig|287.6636.peg.2085 or fig|287.6636.peg.6044)

2. myristoyl-CoA:acetylCoA C-myristoyltransferase, EC 2.3.1.155, 2.3.1.16
   Acetyl-CoA + Myristoyl-CoA <=> CoA + 3-Oxopalmitoyl-CoA  (cytosol_0)
   Genes: fig|287.6636.peg.2719 or fig|287.6636.peg.2086 or fig|287.6636.peg.1630 or fig|287.6636.peg.3627 or fig|287.6636.peg.5564 or fig|287.6636.peg.1081

3. Hexanoyl-CoA:acetyl-CoA C-acyltransferase, EC 2.3.1.16
   Acetyl-CoA + Hexanoyl-CoA <=> CoA + 3-Oxooctanoyl-CoA  (cytosol_0)
   Genes: fig|287.6636.peg.2719 or fig|287.6636.peg.2086 or fig|287.6636.peg.1630 or fig|287.6636.peg.5564 or fig|287.6636.peg.3627 or fig|287.6636.peg.1081

4. (S)-Hydroxyoctanoyl-CoA:NAD+ oxidoreductase, EC 1.1.1.211, 1.1.1.35
   NAD + (S)-Hydroxyoctanoyl-CoA <=> NADH + H+ + 3-Oxooctanoyl-CoA  (cytosol_0)
   Genes: ((fig|287.6636.peg.3738 or fig|287.6636.peg.2718 or fig|287.6636.peg.2085 or fig|287.6636.peg.6044 or fig|287.6636.peg.3626) and unknown gene) or (fig|287.6636.peg.2085 or fig|287.6636.peg.6044 or fig|287.6636.peg.3626 or fig|287.6636.peg.3738 or fig|287.6636.peg.2718)

5. (S)-Hydroxydecanoyl-CoA hydro-lyase, EC 4.2.1.17, 4.2.1.74
   (S)-Hydroxydecanoyl-CoA <=> H2O + (2E)-Decenoyl-CoA  (cytosol_0)
   Genes: fig|287.6636.peg.3626 or fig|287.6636.peg.2357 or fig|287.6636.peg.5085 or fig|287.6636.peg.2085 or fig|287.6636.peg.6044 or fig|287.6636.peg.4131 or fig|287.6636.peg.1658 or fig|287.6636.peg.4373 or fig|287.6636.peg.2267

6. (S)-3-Hydroxydodecanoyl-CoA hydro-lyase, EC 4.2.1.17, 4.2.1.74
   (S)-3-Hydroxydodecanoyl-CoA <=> H2O + (2E)-Dodecenoyl-CoA  (cytosol_0)
   Genes: fig|287.6636.peg.1658 or fig|287.6636.peg.4131 or fig|287.6636.peg.2085 or fig|287.6636.peg.6044 or fig|287.6636.peg.2267 or fig|287.6636.peg.4373 or fig|287.6636.peg.3626 or fig|287.6636.peg.2357 or fig|287.6636.peg.5085

7. (S)-3-Hydroxytetradecanoyl-CoA:NAD+ oxidoreductase, EC 1.1.1.211, 1.1.1.35
   NAD + (S)-3-Hydroxytetradecanoyl-CoA <=> NADH + H+ + 3-Oxotetradecanoyl-CoA  (cytosol_0)
   Genes: ((fig|287.6636.peg.2718 or fig|287.6636.peg.3738 or fig|287.6636.peg.3626 or fig|287.6636.peg.6044 or fig|287.6636.peg.2085) and unknown gene) or (fig|287.6636.peg.2718 or fig|287.6636.peg.3738 or fig|287.6636.peg.3626 or fig|287.6636.peg.6044 or fig|287.6636.peg.2085)

8. Lauroyl-CoA:acetyl-CoA C-acyltransferase, EC 2.3.1.16
   Acetyl-CoA + Lauroyl-CoA <=> CoA + 3-Oxotetradecanoyl-CoA  (cytosol_0)
   Genes: fig|287.6636.peg.2086 or fig|287.6636.peg.2719 or fig|287.6636.peg.5564 or fig|287.6636.peg.3627 or fig|287.6636.peg.1081 or fig|287.6636.peg.1630

9. (S)-3-Hydroxyhexadecanoyl-CoA hydro-lyase, EC 4.2.1.17, 4.2.1.74
   (S)-3-Hydroxyhexadecanoyl-CoA <=> H2O + (2E)-Hexadecenoyl-CoA  (cytosol_0)
   Genes: fig|287.6636.peg.2357 or fig|287.6636.peg.5085 or fig|287.6636.peg.3626 or fig|287.6636.peg.2267 or fig|287.6636.peg.4373 or fig|287.6636.peg.4131 or fig|287.6636.peg.1658 or fig|287.6636.peg.2085 or fig|287.6636.peg.6044

10. (S)-Hydroxydecanoyl-CoA:NAD+ oxidoreductase, EC 1.1.1.211, 1.1.1.35
   NAD + (S)-Hydroxydecanoyl-CoA <=> NADH + H+ + 3-Oxodecanoyl-CoA  (cytosol_0)
   Genes: ((fig|287.6636.peg.3738 or fig|287.6636.peg.2718 or fig|287.6636.peg.6044 or fig|287.6636.peg.2085 or fig|287.6636.peg.3626) and unknown gene) or (fig|287.6636.peg.2085 or fig|287.6636.peg.6044 or fig|287.6636.peg.3626 or fig|287.6636.peg.3738 or fig|287.6636.peg.2718)

11. Octanoyl-CoA:acetyl-CoA C-acyltransferase, EC 2.3.1.16
   Acetyl-CoA + Octanoyl-CoA <=> CoA + 3-Oxodecanoyl-CoA  (cytosol_0)
   Genes: fig|287.6636.peg.1630 or fig|287.6636.peg.3627 or fig|287.6636.peg.5564 or fig|287.6636.peg.1081 or fig|287.6636.peg.2719 or fig|287.6636.peg.2086

12. (S)-Hydroxyoctanoyl-CoA hydro-lyase, EC 4.2.1.17, 4.2.1.74
   (S)-Hydroxyoctanoyl-CoA <=> H2O + (2E)-Octenoyl-CoA  (cytosol_0)
   Genes: fig|287.6636.peg.3626 or fig|287.6636.peg.2357 or fig|287.6636.peg.5085 or fig|287.6636.peg.1658 or fig|287.6636.peg.4131 or fig|287.6636.peg.2085 or fig|287.6636.peg.6044 or fig|287.6636.peg.2267 or fig|287.6636.peg.4373

13. Decanoyl-CoA:acetyl-CoA C-acyltransferase, EC 2.3.1.16
   Acetyl-CoA + Decanoyl-CoA <=> CoA + 3-Oxododecanoyl-CoA  (cytosol_0)
   Genes: fig|287.6636.peg.2086 or fig|287.6636.peg.2719 or fig|287.6636.peg.3627 or fig|287.6636.peg.5564 or fig|287.6636.peg.1081 or fig|287.6636.peg.1630

14. (S)-3-Hydroxydodecanoyl-CoA:NAD+ oxidoreductase, EC 1.1.1.211, 1.1.1.35
   NAD + (S)-3-Hydroxydodecanoyl-CoA <=> NADH + H+ + 3-Oxododecanoyl-CoA  (cytosol_0)
   Genes: ((fig|287.6636.peg.6044 or fig|287.6636.peg.2085 or fig|287.6636.peg.3626 or fig|287.6636.peg.3738 or fig|287.6636.peg.2718) and unknown gene) or (fig|287.6636.peg.3738 or fig|287.6636.peg.2718 or fig|287.6636.peg.2085 or fig|287.6636.peg.6044 or fig|287.6636.peg.3626)

15. (3S)-3-Hydroxyacyl-CoA:NAD+ oxidoreductase, EC 1.1.1.-, 1.1.1.211, 1.1.1.35
   NAD + (S)-3-Hydroxyacyl-CoA <=> NADH + H+ + 3-Oxoacyl-CoA  (cytosol_0)
   Genes: fig|287.6636.peg.2718 or fig|287.6636.peg.3738 or fig|287.6636.peg.3626 or fig|287.6636.peg.2085 or fig|287.6636.peg.6044

16. (S)-Hydroxyhexanoyl-CoA:NAD+ oxidoreductase, EC 1.1.1.211, 1.1.1.35
   NAD + (S)-Hydroxyhexanoyl-CoA <=> NADH + H+ + 3-Oxohexanoyl-CoA  (cytosol_0)
   Genes: (unknown gene and (fig|287.6636.peg.6044 or fig|287.6636.peg.2085 or fig|287.6636.peg.3626 or fig|287.6636.peg.3738 or fig|287.6636.peg.2718)) or (fig|287.6636.peg.2718 or fig|287.6636.peg.3738 or fig|287.6636.peg.3626 or fig|287.6636.peg.6044 or fig|287.6636.peg.2085)

17. butanoyl CoA acetyl CoA C butanoyltransferase, EC 2.3.1.16, 2.3.1.9
   Acetyl-CoA + Butyryl-CoA <=> CoA + 3-Oxohexanoyl-CoA  (cytosol_0)
   Genes: (fig|287.6636.peg.5564 or fig|287.6636.peg.3627 or fig|287.6636.peg.1081 or fig|287.6636.peg.1630 or fig|287.6636.peg.2086 or fig|287.6636.peg.2719) or (fig|287.6636.peg.1630 or fig|287.6636.peg.1510 or fig|287.6636.peg.3331 or fig|287.6636.peg.1081 or fig|287.6636.peg.3627 or fig|287.6636.peg.2719)

18. (S)-3-Hydroxytetradecanoyl-CoA hydro-lyase, EC 4.2.1.17, 4.2.1.74
   (S)-3-Hydroxytetradecanoyl-CoA <=> H2O + (2E)-Tetradecenoyl-CoA  (cytosol_0)
   Genes: fig|287.6636.peg.5085 or fig|287.6636.peg.2357 or fig|287.6636.peg.3626 or fig|287.6636.peg.4373 or fig|287.6636.peg.2267 or fig|287.6636.peg.6044 or fig|287.6636.peg.2085 or fig|287.6636.peg.4131 or fig|287.6636.peg.1658

19. (S)-Hydroxyhexanoyl-CoA hydro-lyase, EC 4.2.1.-, 4.2.1.17, 4.2.1.74
   (S)-Hydroxyhexanoyl-CoA => H2O + (2E)-Hexenoyl-CoA  (cytosol_0)
   Genes: unknown gene

Subsystem: Fatty acid elongation